Transporters pathway in an organism or community that the file does not name (part 5 of 10)
Subsystem of model_Cauris2020 (icakin/Candidas), a genome-scale metabolic model of an organism or community that the file does not name. It holds 1035 reactions and 202 genes.

- C00002_ATP [cytoplasmic] + C03715_O-Alkylglycerone phosphate [extracellular] + C00001 [cytoplasmic] => C00008_ADP [cytoplasmic] + C00009_Orthophosphate [cytoplasmic] + C03715_O-Alkylglycerone phosphate [cytoplasmic]. 1.0 H2O (cyto) + 1.0 O-Alkylglycerone phosphate (extr) + 1.0 ATP (cyto) => 1.0 O-Alkylglycerone phosphate (cyto) + 1.0 ADP (cyto) + 1.0 Orthophosphate (cyto), encoded by CJI97_001889 or CJI97_004407 or CJI97_000435 or CJI97_000025 or CJI97_004686.
- C00002_ATP [cytoplasmic] + C03715_O-Alkylglycerone phosphate [cytoplasmic] + C00001 [cytoplasmic] => C00008_ADP [cytoplasmic] + C00009_Orthophosphate [cytoplasmic] + C03715_O-Alkylglycerone phosphate [extracellular]. 1.0 H2O (cyto) + 1.0 O-Alkylglycerone phosphate (cyto) + 1.0 ATP (cyto) => 1.0 O-Alkylglycerone phosphate (extr) + 1.0 ADP (cyto) + 1.0 Orthophosphate (cyto), encoded by CJI97_001995 or CJI97_001481 or CJI97_004516 or CJI97_000479 or CJI97_000025 or CJI97_004686 or CJI97_000167.
- C00002_ATP [cytoplasmic] + C05973_2-Acyl-sn-glycero-3-phosphoethanolamine [cytoplasmic] + C03715_O-Alkylglycerone phosphate [extracellular] + C00001 [cytoplasmic] => C00008_ADP [cytoplasmic] + C00009_Orthophosphate [cytoplasmic] + C05973_2-Acyl-sn-glycero-3-phosphoethanolamine [extracellular] + C03715_O-Alkylglycerone phosphate [cytoplasmic]. 1.0 H2O (cyto) + 1.0 O-Alkylglycerone phosphate (extr) + 1.0 2-Acyl-sn-glycero-3-phosphoethanolamine (cyto) + 1.0 ATP (cyto) => 1.0 2-Acyl-sn-glycero-3-phosphoethanolamine (extr) + 1.0 O-Alkylglycerone phosphate (cyto) + 1.0 ADP (cyto) + 1.0 Orthophosphate (cyto), encoded by CJI97_001889 or CJI97_000435.
- C05980_Cardiolipin [extracellular] + C00002_ATP [cytoplasmic] + C03715_O-Alkylglycerone phosphate [cytoplasmic] + C00001 [cytoplasmic] => C00008_ADP [cytoplasmic] + C05980_Cardiolipin [cytoplasmic] + C00009_Orthophosphate [cytoplasmic] + C03715_O-Alkylglycerone phosphate [extracellular]. 1.0 H2O (cyto) + 1.0 O-Alkylglycerone phosphate (cyto) + 1.0 ATP (cyto) + 1.0 Cardiolipin (extr) => 1.0 O-Alkylglycerone phosphate (extr) + 1.0 Cardiolipin (cyto) + 1.0 ADP (cyto) + 1.0 Orthophosphate (cyto), encoded by CJI97_004686.
- C02737_Phosphatidylserine [cytoplasmic] + C00002_ATP [cytoplasmic] + C03715_O-Alkylglycerone phosphate [extracellular] + C00001 [cytoplasmic] => C00008_ADP [cytoplasmic] + C02737_Phosphatidylserine [extracellular] + C00009_Orthophosphate [cytoplasmic] + C03715_O-Alkylglycerone phosphate [cytoplasmic]. 1.0 H2O (cyto) + 1.0 Phosphatidylserine (cyto) + 1.0 O-Alkylglycerone phosphate (extr) + 1.0 ATP (cyto) => 1.0 Phosphatidylserine (extr) + 1.0 O-Alkylglycerone phosphate (cyto) + 1.0 ADP (cyto) + 1.0 Orthophosphate (cyto), encoded by CJI97_001889 or CJI97_000435.
- C02737_Phosphatidylserine [extracellular] + C00002_ATP [cytoplasmic] + C00681_1-Acyl-sn-glycerol 3-phosphate [cytoplasmic] + C00001 [cytoplasmic] => C02737_Phosphatidylserine [cytoplasmic] + C00008_ADP [cytoplasmic] + C00009_Orthophosphate [cytoplasmic] + C00681_1-Acyl-sn-glycerol 3-phosphate [extracellular]. 1.0 H2O (cyto) + 1.0 Phosphatidylserine (extr) + 1.0 ATP (cyto) + 1.0 1-Acyl-sn-glycerol 3-phosphate (cyto) => 1.0 Phosphatidylserine (cyto) + 1.0 1-Acyl-sn-glycerol 3-phosphate (extr) + 1.0 ADP (cyto) + 1.0 Orthophosphate (cyto), encoded by CJI97_001889 or CJI97_000435.
- C02737_Phosphatidylserine [cytoplasmic] + C00002_ATP [cytoplasmic] + C00681_1-Acyl-sn-glycerol 3-phosphate [extracellular] + C00001 [cytoplasmic] => C00008_ADP [cytoplasmic] + C02737_Phosphatidylserine [extracellular] + C00009_Orthophosphate [cytoplasmic] + C00681_1-Acyl-sn-glycerol 3-phosphate [cytoplasmic]. 1.0 H2O (cyto) + 1.0 Phosphatidylserine (cyto) + 1.0 1-Acyl-sn-glycerol 3-phosphate (extr) + 1.0 ATP (cyto) => 1.0 Phosphatidylserine (extr) + 1.0 1-Acyl-sn-glycerol 3-phosphate (cyto) + 1.0 ADP (cyto) + 1.0 Orthophosphate (cyto), encoded by CJI97_001889 or CJI97_000435.
- C06254_Lysophospholipid [extracellular] + C00002_ATP [cytoplasmic] + C00681_1-Acyl-sn-glycerol 3-phosphate [cytoplasmic] + C00001 [cytoplasmic] => C00008_ADP [cytoplasmic] + C06254_Lysophospholipid [cytoplasmic] + C00009_Orthophosphate [cytoplasmic] + C00681_1-Acyl-sn-glycerol 3-phosphate [extracellular]. 1.0 H2O (cyto) + 1.0 Lysophospholipid (extr) + 1.0 1-Acyl-sn-glycerol 3-phosphate (cyto) + 1.0 ATP (cyto) => 1.0 Lysophospholipid (cyto) + 1.0 1-Acyl-sn-glycerol 3-phosphate (extr) + 1.0 ADP (cyto) + 1.0 Orthophosphate (cyto), encoded by CJI97_001889 or CJI97_000435.
- C02737_Phosphatidylserine [cytoplasmic] + C00002_ATP [cytoplasmic] + C00681_1-Acyl-sn-glycerol 3-phosphate [extracellular] + C00001 [cytoplasmic] => C00008_ADP [cytoplasmic] + C02737_Phosphatidylserine [extracellular] + C00009_Orthophosphate [cytoplasmic] + C00681_1-Acyl-sn-glycerol 3-phosphate [cytoplasmic]. 1.0 H2O (cyto) + 1.0 Phosphatidylserine (cyto) + 1.0 1-Acyl-sn-glycerol 3-phosphate (extr) + 1.0 ATP (cyto) => 1.0 Phosphatidylserine (extr) + 1.0 1-Acyl-sn-glycerol 3-phosphate (cyto) + 1.0 ADP (cyto) + 1.0 Orthophosphate (cyto), encoded by CJI97_001889 or CJI97_000435.
- C05212_1-Radyl-2-acyl-sn-glycero-3-phosphocholine [extracellular] + C00002_ATP [cytoplasmic] + C00681_1-Acyl-sn-glycerol 3-phosphate [cytoplasmic] + C00001 [cytoplasmic] => C05212_1-Radyl-2-acyl-sn-glycero-3-phosphocholine [cytoplasmic] + C00008_ADP [cytoplasmic] + C00009_Orthophosphate [cytoplasmic] + C00681_1-Acyl-sn-glycerol 3-phosphate [extracellular]. 1.0 H2O (cyto) + 1.0 ATP (cyto) + 1.0 1-Acyl-sn-glycerol 3-phosphate (cyto) + 1.0 1-Radyl-2-acyl-sn-glycero-3-phosphocholine (extr) => 1.0 1-Acyl-sn-glycerol 3-phosphate (extr) + 1.0 ADP (cyto) + 1.0 Orthophosphate (cyto) + 1.0 1-Radyl-2-acyl-sn-glycero-3-phosphocholine (cyto), encoded by CJI97_001889 or CJI97_000435.
- C05212_1-Radyl-2-acyl-sn-glycero-3-phosphocholine [extracellular] <=> C05212_1-Radyl-2-acyl-sn-glycero-3-phosphocholine [cytoplasmic]. 1.0 1-Radyl-2-acyl-sn-glycero-3-phosphocholine (extr) <=> 1.0 1-Radyl-2-acyl-sn-glycero-3-phosphocholine (cyto), encoded by CJI97_005567.
- C05212_1-Radyl-2-acyl-sn-glycero-3-phosphocholine [cytoplasmic] + C05980_Cardiolipin [extracellular] + C00002_ATP [cytoplasmic] + C00001 [cytoplasmic] => C05212_1-Radyl-2-acyl-sn-glycero-3-phosphocholine [extracellular] + C00008_ADP [cytoplasmic] + C05980_Cardiolipin [cytoplasmic] + C00009_Orthophosphate [cytoplasmic]. 1.0 H2O (cyto) + 1.0 ATP (cyto) + 1.0 Cardiolipin (extr) + 1.0 1-Radyl-2-acyl-sn-glycero-3-phosphocholine (cyto) => 1.0 Cardiolipin (cyto) + 1.0 ADP (cyto) + 1.0 Orthophosphate (cyto) + 1.0 1-Radyl-2-acyl-sn-glycero-3-phosphocholine (extr), encoded by CJI97_004686.
- C05212_1-Radyl-2-acyl-sn-glycero-3-phosphocholine [extracellular] + C04438_1-Acyl-sn-glycero-3-phosphoethanolamine [cytoplasmic] + C00002_ATP [cytoplasmic] + C00001 [cytoplasmic] => C05212_1-Radyl-2-acyl-sn-glycero-3-phosphocholine [cytoplasmic] + C00008_ADP [cytoplasmic] + C04438_1-Acyl-sn-glycero-3-phosphoethanolamine [extracellular] + C00009_Orthophosphate [cytoplasmic]. 1.0 H2O (cyto) + 1.0 ATP (cyto) + 1.0 1-Acyl-sn-glycero-3-phosphoethanolamine (cyto) + 1.0 1-Radyl-2-acyl-sn-glycero-3-phosphocholine (extr) => 1.0 1-Acyl-sn-glycero-3-phosphoethanolamine (extr) + 1.0 ADP (cyto) + 1.0 Orthophosphate (cyto) + 1.0 1-Radyl-2-acyl-sn-glycero-3-phosphocholine (cyto), encoded by CJI97_001889 or CJI97_000435.
- C02737_Phosphatidylserine [cytoplasmic] + C04438_1-Acyl-sn-glycero-3-phosphoethanolamine [extracellular] + C00002_ATP [cytoplasmic] + C00001 [cytoplasmic] => C04438_1-Acyl-sn-glycero-3-phosphoethanolamine [cytoplasmic] + C00008_ADP [cytoplasmic] + C02737_Phosphatidylserine [extracellular] + C00009_Orthophosphate [cytoplasmic]. 1.0 H2O (cyto) + 1.0 1-Acyl-sn-glycero-3-phosphoethanolamine (extr) + 1.0 Phosphatidylserine (cyto) + 1.0 ATP (cyto) => 1.0 Phosphatidylserine (extr) + 1.0 ADP (cyto) + 1.0 Orthophosphate (cyto) + 1.0 1-Acyl-sn-glycero-3-phosphoethanolamine (cyto), encoded by CJI97_001889 or CJI97_000435.
- C02737_Phosphatidylserine [extracellular] <=> C02737_Phosphatidylserine [cytoplasmic]. 1.0 Phosphatidylserine (extr) <=> 1.0 Phosphatidylserine (cyto), encoded by CJI97_001151.
- C02737_Phosphatidylserine [cytoplasmic] + C00002_ATP [cytoplasmic] + C05973_2-Acyl-sn-glycero-3-phosphoethanolamine [extracellular] + C00001 [cytoplasmic] => C00008_ADP [cytoplasmic] + C02737_Phosphatidylserine [extracellular] + C00009_Orthophosphate [cytoplasmic] + C05973_2-Acyl-sn-glycero-3-phosphoethanolamine [cytoplasmic]. 1.0 H2O (cyto) + 1.0 2-Acyl-sn-glycero-3-phosphoethanolamine (extr) + 1.0 Phosphatidylserine (cyto) + 1.0 ATP (cyto) => 1.0 Phosphatidylserine (extr) + 1.0 2-Acyl-sn-glycero-3-phosphoethanolamine (cyto) + 1.0 ADP (cyto) + 1.0 Orthophosphate (cyto), encoded by CJI97_001889 or CJI97_000435.
- C02737_Phosphatidylserine [extracellular] + C00002_ATP [cytoplasmic] + C04036_1-Palmitoylglycerol 3-phosphate [cytoplasmic] + C00001 [cytoplasmic] => C02737_Phosphatidylserine [cytoplasmic] + C00008_ADP [cytoplasmic] + C04036_1-Palmitoylglycerol 3-phosphate [extracellular] + C00009_Orthophosphate [cytoplasmic]. 1.0 H2O (cyto) + 1.0 Phosphatidylserine (extr) + 1.0 ATP (cyto) + 1.0 1-Palmitoylglycerol 3-phosphate (cyto) => 1.0 Phosphatidylserine (cyto) + 1.0 ADP (cyto) + 1.0 Orthophosphate (cyto) + 1.0 1-Palmitoylglycerol 3-phosphate (extr), encoded by CJI97_001889 or CJI97_000435.
- 2 C02737_Phosphatidylserine [cytoplasmic] + C00002_ATP [cytoplasmic] + C00001 [cytoplasmic] => C00008_ADP [cytoplasmic] + 2 C02737_Phosphatidylserine [extracellular] + C00009_Orthophosphate [cytoplasmic]. 1.0 H2O (cyto) + 2.0 Phosphatidylserine (cyto) + 1.0 ATP (cyto) => 2.0 Phosphatidylserine (extr) + 1.0 ADP (cyto) + 1.0 Orthophosphate (cyto), encoded by CJI97_001889 or CJI97_000435.
- C02737_Phosphatidylserine [extracellular] + C00002_ATP [cytoplasmic] + C00001 [cytoplasmic] => C02737_Phosphatidylserine [cytoplasmic] + C00008_ADP [cytoplasmic] + C00009_Orthophosphate [cytoplasmic]. 1.0 H2O (cyto) + 1.0 Phosphatidylserine (extr) + 1.0 ATP (cyto) => 1.0 Phosphatidylserine (cyto) + 1.0 ADP (cyto) + 1.0 Orthophosphate (cyto), encoded by CJI97_001889 or CJI97_004407 or CJI97_000435 or CJI97_000025 or CJI97_004686.
- C04230_1-Acyl-sn-glycero-3-phosphocholine [extracellular] + C02737_Phosphatidylserine [cytoplasmic] + C00002_ATP [cytoplasmic] + C00001 [cytoplasmic] => C04230_1-Acyl-sn-glycero-3-phosphocholine [cytoplasmic] + C00008_ADP [cytoplasmic] + C02737_Phosphatidylserine [extracellular] + C00009_Orthophosphate [cytoplasmic]. 1.0 H2O (cyto) + 1.0 Phosphatidylserine (cyto) + 1.0 ATP (cyto) + 1.0 1-Acyl-sn-glycero-3-phosphocholine (extr) => 1.0 Phosphatidylserine (extr) + 1.0 1-Acyl-sn-glycero-3-phosphocholine (cyto) + 1.0 ADP (cyto) + 1.0 Orthophosphate (cyto), encoded by CJI97_001889 or CJI97_000435.
- C04438_1-Acyl-sn-glycero-3-phosphoethanolamine [cytoplasmic] + C02737_Phosphatidylserine [extracellular] + C00002_ATP [cytoplasmic] + C00001 [cytoplasmic] => C02737_Phosphatidylserine [cytoplasmic] + C00008_ADP [cytoplasmic] + C04438_1-Acyl-sn-glycero-3-phosphoethanolamine [extracellular] + C00009_Orthophosphate [cytoplasmic]. 1.0 H2O (cyto) + 1.0 Phosphatidylserine (extr) + 1.0 ATP (cyto) + 1.0 1-Acyl-sn-glycero-3-phosphoethanolamine (cyto) => 1.0 Phosphatidylserine (cyto) + 1.0 1-Acyl-sn-glycero-3-phosphoethanolamine (extr) + 1.0 ADP (cyto) + 1.0 Orthophosphate (cyto), encoded by CJI97_001889 or CJI97_000435.
- C02737_Phosphatidylserine [cytoplasmic] + C00002_ATP [cytoplasmic] + C00344_Phosphatidylglycerol [extracellular] + C00001 [cytoplasmic] => C00344_Phosphatidylglycerol [cytoplasmic] + C00008_ADP [cytoplasmic] + C02737_Phosphatidylserine [extracellular] + C00009_Orthophosphate [cytoplasmic]. 1.0 H2O (cyto) + 1.0 Phosphatidylserine (cyto) + 1.0 ATP (cyto) + 1.0 Phosphatidylglycerol (extr) => 1.0 Phosphatidylserine (extr) + 1.0 ADP (cyto) + 1.0 Orthophosphate (cyto) + 1.0 Phosphatidylglycerol (cyto), encoded by CJI97_001889 or CJI97_000435.
- C00344_Phosphatidylglycerol [cytoplasmic] + C00002_ATP [cytoplasmic] + C00001 [cytoplasmic] => C00008_ADP [cytoplasmic] + C00344_Phosphatidylglycerol [extracellular] + C00009_Orthophosphate [cytoplasmic]. 1.0 H2O (cyto) + 1.0 ATP (cyto) + 1.0 Phosphatidylglycerol (cyto) => 1.0 ADP (cyto) + 1.0 Orthophosphate (cyto) + 1.0 Phosphatidylglycerol (extr), encoded by CJI97_001995 or CJI97_001481 or CJI97_004516 or CJI97_000479 or CJI97_000025 or CJI97_004686 or CJI97_000167.
- C00002_ATP [cytoplasmic] + C00344_Phosphatidylglycerol [extracellular] + C00001 [cytoplasmic] => C00344_Phosphatidylglycerol [cytoplasmic] + C00008_ADP [cytoplasmic] + C00009_Orthophosphate [cytoplasmic]. 1.0 H2O (cyto) + 1.0 ATP (cyto) + 1.0 Phosphatidylglycerol (extr) => 1.0 ADP (cyto) + 1.0 Orthophosphate (cyto) + 1.0 Phosphatidylglycerol (cyto), encoded by CJI97_001889 or CJI97_004407 or CJI97_000435 or CJI97_000025 or CJI97_004686.
- C00344_Phosphatidylglycerol [cytoplasmic] + C05980_Cardiolipin [extracellular] + C00002_ATP [cytoplasmic] + C00001 [cytoplasmic] => C00008_ADP [cytoplasmic] + C05980_Cardiolipin [cytoplasmic] + C00344_Phosphatidylglycerol [extracellular] + C00009_Orthophosphate [cytoplasmic]. 1.0 H2O (cyto) + 1.0 ATP (cyto) + 1.0 Cardiolipin (extr) + 1.0 Phosphatidylglycerol (cyto) => 1.0 Cardiolipin (cyto) + 1.0 ADP (cyto) + 1.0 Orthophosphate (cyto) + 1.0 Phosphatidylglycerol (extr), encoded by CJI97_004686.
- C00002_ATP [cytoplasmic] + C00344_Phosphatidylglycerol [extracellular] + C04036_1-Palmitoylglycerol 3-phosphate [cytoplasmic] + C00001 [cytoplasmic] => C00344_Phosphatidylglycerol [cytoplasmic] + C00008_ADP [cytoplasmic] + C04036_1-Palmitoylglycerol 3-phosphate [extracellular] + C00009_Orthophosphate [cytoplasmic]. 1.0 H2O (cyto) + 1.0 ATP (cyto) + 1.0 Phosphatidylglycerol (extr) + 1.0 1-Palmitoylglycerol 3-phosphate (cyto) => 1.0 ADP (cyto) + 1.0 Orthophosphate (cyto) + 1.0 1-Palmitoylglycerol 3-phosphate (extr) + 1.0 Phosphatidylglycerol (cyto), encoded by CJI97_001889 or CJI97_000435.
- C00344_Phosphatidylglycerol [cytoplasmic] + C05980_Cardiolipin [extracellular] + C00002_ATP [cytoplasmic] + C00001 [cytoplasmic] => C00008_ADP [cytoplasmic] + C05980_Cardiolipin [cytoplasmic] + C00344_Phosphatidylglycerol [extracellular] + C00009_Orthophosphate [cytoplasmic]. 1.0 H2O (cyto) + 1.0 ATP (cyto) + 1.0 Cardiolipin (extr) + 1.0 Phosphatidylglycerol (cyto) => 1.0 Cardiolipin (cyto) + 1.0 ADP (cyto) + 1.0 Orthophosphate (cyto) + 1.0 Phosphatidylglycerol (extr), encoded by CJI97_004686.
- C04438_1-Acyl-sn-glycero-3-phosphoethanolamine [cytoplasmic] + C00002_ATP [cytoplasmic] + C00344_Phosphatidylglycerol [extracellular] + C00001 [cytoplasmic] => C00344_Phosphatidylglycerol [cytoplasmic] + C00008_ADP [cytoplasmic] + C04438_1-Acyl-sn-glycero-3-phosphoethanolamine [extracellular] + C00009_Orthophosphate [cytoplasmic]. 1.0 H2O (cyto) + 1.0 ATP (cyto) + 1.0 Phosphatidylglycerol (extr) + 1.0 1-Acyl-sn-glycero-3-phosphoethanolamine (cyto) => 1.0 1-Acyl-sn-glycero-3-phosphoethanolamine (extr) + 1.0 ADP (cyto) + 1.0 Orthophosphate (cyto) + 1.0 Phosphatidylglycerol (cyto), encoded by CJI97_001889 or CJI97_000435.
- C00344_Phosphatidylglycerol [cytoplasmic] + C05980_Cardiolipin [extracellular] + C00002_ATP [cytoplasmic] + C00001 [cytoplasmic] => C00008_ADP [cytoplasmic] + C05980_Cardiolipin [cytoplasmic] + C00344_Phosphatidylglycerol [extracellular] + C00009_Orthophosphate [cytoplasmic]. 1.0 H2O (cyto) + 1.0 ATP (cyto) + 1.0 Cardiolipin (extr) + 1.0 Phosphatidylglycerol (cyto) => 1.0 Cardiolipin (cyto) + 1.0 ADP (cyto) + 1.0 Orthophosphate (cyto) + 1.0 Phosphatidylglycerol (extr), encoded by CJI97_004686.
- C04230_1-Acyl-sn-glycero-3-phosphocholine [cytoplasmic] + C00002_ATP [cytoplasmic] + C00344_Phosphatidylglycerol [extracellular] + C00001 [cytoplasmic] => C04230_1-Acyl-sn-glycero-3-phosphocholine [extracellular] + C00344_Phosphatidylglycerol [cytoplasmic] + C00008_ADP [cytoplasmic] + C00009_Orthophosphate [cytoplasmic]. 1.0 H2O (cyto) + 1.0 ATP (cyto) + 1.0 1-Acyl-sn-glycero-3-phosphocholine (cyto) + 1.0 Phosphatidylglycerol (extr) => 1.0 1-Acyl-sn-glycero-3-phosphocholine (extr) + 1.0 ADP (cyto) + 1.0 Orthophosphate (cyto) + 1.0 Phosphatidylglycerol (cyto), encoded by CJI97_001889 or CJI97_000435.
- C00344_Phosphatidylglycerol [extracellular] <=> C00344_Phosphatidylglycerol [cytoplasmic]. 1.0 Phosphatidylglycerol (extr) <=> 1.0 Phosphatidylglycerol (cyto), encoded by CJI97_005567.
- C00344_Phosphatidylglycerol [cytoplasmic] + C05980_Cardiolipin [extracellular] + C00002_ATP [cytoplasmic] + C00001 [cytoplasmic] => C00008_ADP [cytoplasmic] + C05980_Cardiolipin [cytoplasmic] + C00344_Phosphatidylglycerol [extracellular] + C00009_Orthophosphate [cytoplasmic]. 1.0 H2O (cyto) + 1.0 ATP (cyto) + 1.0 Cardiolipin (extr) + 1.0 Phosphatidylglycerol (cyto) => 1.0 Cardiolipin (cyto) + 1.0 ADP (cyto) + 1.0 Orthophosphate (cyto) + 1.0 Phosphatidylglycerol (extr), encoded by CJI97_004686.
- C04233_2-Acyl-sn-glycero-3-phosphocholine [cytoplasmic] + C00002_ATP [cytoplasmic] + C00344_Phosphatidylglycerol [extracellular] + C00001 [cytoplasmic] => C04233_2-Acyl-sn-glycero-3-phosphocholine [extracellular] + C00344_Phosphatidylglycerol [cytoplasmic] + C00008_ADP [cytoplasmic] + C00009_Orthophosphate [cytoplasmic]. 1.0 H2O (cyto) + 1.0 2-Acyl-sn-glycero-3-phosphocholine (cyto) + 1.0 ATP (cyto) + 1.0 Phosphatidylglycerol (extr) => 1.0 2-Acyl-sn-glycero-3-phosphocholine (extr) + 1.0 ADP (cyto) + 1.0 Orthophosphate (cyto) + 1.0 Phosphatidylglycerol (cyto), encoded by CJI97_001889 or CJI97_000435.
- C04233_2-Acyl-sn-glycero-3-phosphocholine [extracellular] + C02737_Phosphatidylserine [cytoplasmic] + C00002_ATP [cytoplasmic] + C00001 [cytoplasmic] => C00008_ADP [cytoplasmic] + C02737_Phosphatidylserine [extracellular] + C04233_2-Acyl-sn-glycero-3-phosphocholine [cytoplasmic] + C00009_Orthophosphate [cytoplasmic]. 1.0 H2O (cyto) + 1.0 Phosphatidylserine (cyto) + 1.0 2-Acyl-sn-glycero-3-phosphocholine (extr) + 1.0 ATP (cyto) => 1.0 Phosphatidylserine (extr) + 1.0 2-Acyl-sn-glycero-3-phosphocholine (cyto) + 1.0 ADP (cyto) + 1.0 Orthophosphate (cyto), encoded by CJI97_001889 or CJI97_000435.
- C02737_Phosphatidylserine [extracellular] + C00002_ATP [cytoplasmic] + C05973_2-Acyl-sn-glycero-3-phosphoethanolamine [cytoplasmic] + C00001 [cytoplasmic] => C02737_Phosphatidylserine [cytoplasmic] + C00008_ADP [cytoplasmic] + C00009_Orthophosphate [cytoplasmic] + C05973_2-Acyl-sn-glycero-3-phosphoethanolamine [extracellular]. 1.0 H2O (cyto) + 1.0 Phosphatidylserine (extr) + 1.0 2-Acyl-sn-glycero-3-phosphoethanolamine (cyto) + 1.0 ATP (cyto) => 1.0 2-Acyl-sn-glycero-3-phosphoethanolamine (extr) + 1.0 Phosphatidylserine (cyto) + 1.0 ADP (cyto) + 1.0 Orthophosphate (cyto), encoded by CJI97_001889 or CJI97_000435.
- C02737_Phosphatidylserine [cytoplasmic] + C06254_Lysophospholipid [extracellular] + C00002_ATP [cytoplasmic] + C00001 [cytoplasmic] => C00008_ADP [cytoplasmic] + C02737_Phosphatidylserine [extracellular] + C06254_Lysophospholipid [cytoplasmic] + C00009_Orthophosphate [cytoplasmic]. 1.0 H2O (cyto) + 1.0 Lysophospholipid (extr) + 1.0 Phosphatidylserine (cyto) + 1.0 ATP (cyto) => 1.0 Lysophospholipid (cyto) + 1.0 Phosphatidylserine (extr) + 1.0 ADP (cyto) + 1.0 Orthophosphate (cyto), encoded by CJI97_001889 or CJI97_000435.
- C02737_Phosphatidylserine [extracellular] + C04233_2-Acyl-sn-glycero-3-phosphocholine [cytoplasmic] + C00002_ATP [cytoplasmic] + C00001 [cytoplasmic] => C04233_2-Acyl-sn-glycero-3-phosphocholine [extracellular] + C02737_Phosphatidylserine [cytoplasmic] + C00008_ADP [cytoplasmic] + C00009_Orthophosphate [cytoplasmic]. 1.0 H2O (cyto) + 1.0 Phosphatidylserine (extr) + 1.0 2-Acyl-sn-glycero-3-phosphocholine (cyto) + 1.0 ATP (cyto) => 1.0 Phosphatidylserine (cyto) + 1.0 2-Acyl-sn-glycero-3-phosphocholine (extr) + 1.0 ADP (cyto) + 1.0 Orthophosphate (cyto), encoded by CJI97_001889 or CJI97_000435.
- C02737_Phosphatidylserine [cytoplasmic] + C04475_1-Alkyl-2-acylglycerophosphoethanolamine [extracellular] + C00002_ATP [cytoplasmic] + C00001 [cytoplasmic] => C00008_ADP [cytoplasmic] + C02737_Phosphatidylserine [extracellular] + C04475_1-Alkyl-2-acylglycerophosphoethanolamine [cytoplasmic] + C00009_Orthophosphate [cytoplasmic]. 1.0 H2O (cyto) + 1.0 1-Alkyl-2-acylglycerophosphoethanolamine (extr) + 1.0 Phosphatidylserine (cyto) + 1.0 ATP (cyto) => 1.0 1-Alkyl-2-acylglycerophosphoethanolamine (cyto) + 1.0 Phosphatidylserine (extr) + 1.0 ADP (cyto) + 1.0 Orthophosphate (cyto), encoded by CJI97_001889 or CJI97_000435.
- C04230_1-Acyl-sn-glycero-3-phosphocholine [cytoplasmic] + C02737_Phosphatidylserine [extracellular] + C00002_ATP [cytoplasmic] + C00001 [cytoplasmic] => C04230_1-Acyl-sn-glycero-3-phosphocholine [extracellular] + C02737_Phosphatidylserine [cytoplasmic] + C00008_ADP [cytoplasmic] + C00009_Orthophosphate [cytoplasmic]. 1.0 H2O (cyto) + 1.0 Phosphatidylserine (extr) + 1.0 ATP (cyto) + 1.0 1-Acyl-sn-glycero-3-phosphocholine (cyto) => 1.0 Phosphatidylserine (cyto) + 1.0 1-Acyl-sn-glycero-3-phosphocholine (extr) + 1.0 ADP (cyto) + 1.0 Orthophosphate (cyto), encoded by CJI97_001889 or CJI97_000435.
- C02737_Phosphatidylserine [cytoplasmic] + C00002_ATP [cytoplasmic] + C03968_1-Alkyl-sn-glycero-3-phosphate [extracellular] + C00001 [cytoplasmic] => C00008_ADP [cytoplasmic] + C02737_Phosphatidylserine [extracellular] + C00009_Orthophosphate [cytoplasmic] + C03968_1-Alkyl-sn-glycero-3-phosphate [cytoplasmic]. 1.0 H2O (cyto) + 1.0 1-Alkyl-sn-glycero-3-phosphate (extr) + 1.0 Phosphatidylserine (cyto) + 1.0 ATP (cyto) => 1.0 Phosphatidylserine (extr) + 1.0 1-Alkyl-sn-glycero-3-phosphate (cyto) + 1.0 ADP (cyto) + 1.0 Orthophosphate (cyto), encoded by CJI97_001889 or CJI97_000435.
- C02737_Phosphatidylserine [extracellular] <=> C02737_Phosphatidylserine [cytoplasmic]. 1.0 Phosphatidylserine (extr) <=> 1.0 Phosphatidylserine (cyto), encoded by CJI97_005567 or CJI97_001151.
- C02737_Phosphatidylserine [cytoplasmic] + C00002_ATP [cytoplasmic] + C04036_1-Palmitoylglycerol 3-phosphate [extracellular] + C00001 [cytoplasmic] => C00008_ADP [cytoplasmic] + C02737_Phosphatidylserine [extracellular] + C04036_1-Palmitoylglycerol 3-phosphate [cytoplasmic] + C00009_Orthophosphate [cytoplasmic]. 1.0 H2O (cyto) + 1.0 Phosphatidylserine (cyto) + 1.0 ATP (cyto) + 1.0 1-Palmitoylglycerol 3-phosphate (extr) => 1.0 Phosphatidylserine (extr) + 1.0 ADP (cyto) + 1.0 Orthophosphate (cyto) + 1.0 1-Palmitoylglycerol 3-phosphate (cyto), encoded by CJI97_001889 or CJI97_000435.
- C00350_Phosphatidylethanolamine [extracellular] + C00002_ATP [cytoplasmic] + C04036_1-Palmitoylglycerol 3-phosphate [cytoplasmic] + C00001 [cytoplasmic] => C00008_ADP [cytoplasmic] + C00350_Phosphatidylethanolamine [cytoplasmic] + C04036_1-Palmitoylglycerol 3-phosphate [extracellular] + C00009_Orthophosphate [cytoplasmic]. 1.0 H2O (cyto) + 1.0 ATP (cyto) + 1.0 Phosphatidylethanolamine (extr) + 1.0 1-Palmitoylglycerol 3-phosphate (cyto) => 1.0 ADP (cyto) + 1.0 Orthophosphate (cyto) + 1.0 1-Palmitoylglycerol 3-phosphate (extr) + 1.0 Phosphatidylethanolamine (cyto), encoded by CJI97_001889 or CJI97_000435.
- C05980_Cardiolipin [extracellular] + C00350_Phosphatidylethanolamine [cytoplasmic] + C00002_ATP [cytoplasmic] + C00001 [cytoplasmic] => C00350_Phosphatidylethanolamine [extracellular] + C00008_ADP [cytoplasmic] + C05980_Cardiolipin [cytoplasmic] + C00009_Orthophosphate [cytoplasmic]. 1.0 H2O (cyto) + 1.0 ATP (cyto) + 1.0 Cardiolipin (extr) + 1.0 Phosphatidylethanolamine (cyto) => 1.0 Cardiolipin (cyto) + 1.0 ADP (cyto) + 1.0 Orthophosphate (cyto) + 1.0 Phosphatidylethanolamine (extr), encoded by CJI97_004686.
- C04230_1-Acyl-sn-glycero-3-phosphocholine [cytoplasmic] + C00350_Phosphatidylethanolamine [extracellular] + C00002_ATP [cytoplasmic] + C00001 [cytoplasmic] => C04230_1-Acyl-sn-glycero-3-phosphocholine [extracellular] + C00008_ADP [cytoplasmic] + C00350_Phosphatidylethanolamine [cytoplasmic] + C00009_Orthophosphate [cytoplasmic]. 1.0 H2O (cyto) + 1.0 ATP (cyto) + 1.0 1-Acyl-sn-glycero-3-phosphocholine (cyto) + 1.0 Phosphatidylethanolamine (extr) => 1.0 1-Acyl-sn-glycero-3-phosphocholine (extr) + 1.0 ADP (cyto) + 1.0 Orthophosphate (cyto) + 1.0 Phosphatidylethanolamine (cyto), encoded by CJI97_001889 or CJI97_000435.
- C00350_Phosphatidylethanolamine [mitochondria] <=> C00350_Phosphatidylethanolamine [cytoplasmic]. Phosphatidylethanolamine (mito) <=> Phosphatidylethanolamine (cyto), no gene assigned.
- C05980_Cardiolipin [extracellular] + C00350_Phosphatidylethanolamine [cytoplasmic] + C00002_ATP [cytoplasmic] + C00001 [cytoplasmic] => C00350_Phosphatidylethanolamine [extracellular] + C00008_ADP [cytoplasmic] + C05980_Cardiolipin [cytoplasmic] + C00009_Orthophosphate [cytoplasmic]. 1.0 H2O (cyto) + 1.0 ATP (cyto) + 1.0 Cardiolipin (extr) + 1.0 Phosphatidylethanolamine (cyto) => 1.0 Cardiolipin (cyto) + 1.0 ADP (cyto) + 1.0 Orthophosphate (cyto) + 1.0 Phosphatidylethanolamine (extr), encoded by CJI97_004686.
- C00350_Phosphatidylethanolamine [extracellular] + C04233_2-Acyl-sn-glycero-3-phosphocholine [cytoplasmic] + C00002_ATP [cytoplasmic] + C00001 [cytoplasmic] => C04233_2-Acyl-sn-glycero-3-phosphocholine [extracellular] + C00008_ADP [cytoplasmic] + C00350_Phosphatidylethanolamine [cytoplasmic] + C00009_Orthophosphate [cytoplasmic]. 1.0 H2O (cyto) + 1.0 2-Acyl-sn-glycero-3-phosphocholine (cyto) + 1.0 ATP (cyto) + 1.0 Phosphatidylethanolamine (extr) => 1.0 2-Acyl-sn-glycero-3-phosphocholine (extr) + 1.0 ADP (cyto) + 1.0 Orthophosphate (cyto) + 1.0 Phosphatidylethanolamine (cyto), encoded by CJI97_001889 or CJI97_000435.
- C00350_Phosphatidylethanolamine [cytoplasmic] + C00002_ATP [cytoplasmic] + C00001 [cytoplasmic] => C00350_Phosphatidylethanolamine [extracellular] + C00008_ADP [cytoplasmic] + C00009_Orthophosphate [cytoplasmic]. 1.0 H2O (cyto) + 1.0 ATP (cyto) + 1.0 Phosphatidylethanolamine (cyto) => 1.0 ADP (cyto) + 1.0 Orthophosphate (cyto) + 1.0 Phosphatidylethanolamine (extr), encoded by CJI97_001995 or CJI97_001481 or CJI97_004516 or CJI97_000479 or CJI97_000025 or CJI97_004686 or CJI97_000167.
- C00350_Phosphatidylethanolamine [extracellular] + C00002_ATP [cytoplasmic] + C00681_1-Acyl-sn-glycerol 3-phosphate [cytoplasmic] + C00001 [cytoplasmic] => C00008_ADP [cytoplasmic] + C00350_Phosphatidylethanolamine [cytoplasmic] + C00009_Orthophosphate [cytoplasmic] + C00681_1-Acyl-sn-glycerol 3-phosphate [extracellular]. 1.0 H2O (cyto) + 1.0 ATP (cyto) + 1.0 1-Acyl-sn-glycerol 3-phosphate (cyto) + 1.0 Phosphatidylethanolamine (extr) => 1.0 1-Acyl-sn-glycerol 3-phosphate (extr) + 1.0 ADP (cyto) + 1.0 Orthophosphate (cyto) + 1.0 Phosphatidylethanolamine (cyto), encoded by CJI97_001889 or CJI97_000435.
- C05980_Cardiolipin [extracellular] + C00350_Phosphatidylethanolamine [cytoplasmic] + C00002_ATP [cytoplasmic] + C00001 [cytoplasmic] => C00350_Phosphatidylethanolamine [extracellular] + C00008_ADP [cytoplasmic] + C05980_Cardiolipin [cytoplasmic] + C00009_Orthophosphate [cytoplasmic]. 1.0 H2O (cyto) + 1.0 ATP (cyto) + 1.0 Cardiolipin (extr) + 1.0 Phosphatidylethanolamine (cyto) => 1.0 Cardiolipin (cyto) + 1.0 ADP (cyto) + 1.0 Orthophosphate (cyto) + 1.0 Phosphatidylethanolamine (extr), encoded by CJI97_004686.
- C04438_1-Acyl-sn-glycero-3-phosphoethanolamine [cytoplasmic] + C00350_Phosphatidylethanolamine [extracellular] + C00002_ATP [cytoplasmic] + C00001 [cytoplasmic] => C00008_ADP [cytoplasmic] + C04438_1-Acyl-sn-glycero-3-phosphoethanolamine [extracellular] + C00350_Phosphatidylethanolamine [cytoplasmic] + C00009_Orthophosphate [cytoplasmic]. 1.0 H2O (cyto) + 1.0 ATP (cyto) + 1.0 Phosphatidylethanolamine (extr) + 1.0 1-Acyl-sn-glycero-3-phosphoethanolamine (cyto) => 1.0 1-Acyl-sn-glycero-3-phosphoethanolamine (extr) + 1.0 ADP (cyto) + 1.0 Orthophosphate (cyto) + 1.0 Phosphatidylethanolamine (cyto), encoded by CJI97_001889 or CJI97_000435.
- C00350_Phosphatidylethanolamine [extracellular] <=> C00350_Phosphatidylethanolamine [cytoplasmic]. 1.0 Phosphatidylethanolamine (extr) <=> 1.0 Phosphatidylethanolamine (cyto), encoded by CJI97_005567.
- C05980_Cardiolipin [extracellular] + C00350_Phosphatidylethanolamine [cytoplasmic] + C00002_ATP [cytoplasmic] + C00001 [cytoplasmic] => C00350_Phosphatidylethanolamine [extracellular] + C00008_ADP [cytoplasmic] + C05980_Cardiolipin [cytoplasmic] + C00009_Orthophosphate [cytoplasmic]. 1.0 H2O (cyto) + 1.0 ATP (cyto) + 1.0 Cardiolipin (extr) + 1.0 Phosphatidylethanolamine (cyto) => 1.0 Cardiolipin (cyto) + 1.0 ADP (cyto) + 1.0 Orthophosphate (cyto) + 1.0 Phosphatidylethanolamine (extr), encoded by CJI97_004686.
- C00350_Phosphatidylethanolamine [extracellular] + C00002_ATP [cytoplasmic] + C00001 [cytoplasmic] => C00008_ADP [cytoplasmic] + C00350_Phosphatidylethanolamine [cytoplasmic] + C00009_Orthophosphate [cytoplasmic]. 1.0 H2O (cyto) + 1.0 ATP (cyto) + 1.0 Phosphatidylethanolamine (extr) => 1.0 ADP (cyto) + 1.0 Orthophosphate (cyto) + 1.0 Phosphatidylethanolamine (cyto), encoded by CJI97_001889 or CJI97_004407 or CJI97_000435 or CJI97_000025 or CJI97_004686.
- C00350_Phosphatidylethanolamine [extracellular] + C00002_ATP [cytoplasmic] + C05973_2-Acyl-sn-glycero-3-phosphoethanolamine [cytoplasmic] + C00001 [cytoplasmic] => C00008_ADP [cytoplasmic] + C00350_Phosphatidylethanolamine [cytoplasmic] + C00009_Orthophosphate [cytoplasmic] + C05973_2-Acyl-sn-glycero-3-phosphoethanolamine [extracellular]. 1.0 H2O (cyto) + 1.0 2-Acyl-sn-glycero-3-phosphoethanolamine (cyto) + 1.0 ATP (cyto) + 1.0 Phosphatidylethanolamine (extr) => 1.0 2-Acyl-sn-glycero-3-phosphoethanolamine (extr) + 1.0 ADP (cyto) + 1.0 Orthophosphate (cyto) + 1.0 Phosphatidylethanolamine (cyto), encoded by CJI97_001889 or CJI97_000435.
- C02737_Phosphatidylserine [cytoplasmic] + C00002_ATP [cytoplasmic] + C05973_2-Acyl-sn-glycero-3-phosphoethanolamine [extracellular] + C00001 [cytoplasmic] => C00008_ADP [cytoplasmic] + C02737_Phosphatidylserine [extracellular] + C00009_Orthophosphate [cytoplasmic] + C05973_2-Acyl-sn-glycero-3-phosphoethanolamine [cytoplasmic]. 1.0 H2O (cyto) + 1.0 2-Acyl-sn-glycero-3-phosphoethanolamine (extr) + 1.0 Phosphatidylserine (cyto) + 1.0 ATP (cyto) => 1.0 Phosphatidylserine (extr) + 1.0 2-Acyl-sn-glycero-3-phosphoethanolamine (cyto) + 1.0 ADP (cyto) + 1.0 Orthophosphate (cyto), encoded by CJI97_001889 or CJI97_000435.
- C00002_ATP [cytoplasmic] + C00416_Phosphatidate [extracellular] + C05973_2-Acyl-sn-glycero-3-phosphoethanolamine [cytoplasmic] + C00001 [cytoplasmic] => C00008_ADP [cytoplasmic] + C00009_Orthophosphate [cytoplasmic] + C00416_Phosphatidate [cytoplasmic] + C05973_2-Acyl-sn-glycero-3-phosphoethanolamine [extracellular]. 1.0 H2O (cyto) + 1.0 2-Acyl-sn-glycero-3-phosphoethanolamine (cyto) + 1.0 ATP (cyto) + 1.0 Phosphatidate (extr) => 1.0 2-Acyl-sn-glycero-3-phosphoethanolamine (extr) + 1.0 ADP (cyto) + 1.0 Orthophosphate (cyto) + 1.0 Phosphatidate (cyto), encoded by CJI97_001889 or CJI97_000435.
- C00416_Phosphatidate [mitochondria] <=> C00416_Phosphatidate [cytoplasmic]. Phosphatidate (Mito) <=> Phosphatidate (Cyto), no gene assigned.
- C05980_Cardiolipin [extracellular] + C00002_ATP [cytoplasmic] + C00416_Phosphatidate [cytoplasmic] + C00001 [cytoplasmic] => C00008_ADP [cytoplasmic] + C05980_Cardiolipin [cytoplasmic] + C00416_Phosphatidate [extracellular] + C00009_Orthophosphate [cytoplasmic]. 1.0 H2O (cyto) + 1.0 ATP (cyto) + 1.0 Cardiolipin (extr) + 1.0 Phosphatidate (cyto) => 1.0 Cardiolipin (cyto) + 1.0 ADP (cyto) + 1.0 Orthophosphate (cyto) + 1.0 Phosphatidate (extr), encoded by CJI97_004686.
- C04233_2-Acyl-sn-glycero-3-phosphocholine [cytoplasmic] + C00002_ATP [cytoplasmic] + C00416_Phosphatidate [extracellular] + C00001 [cytoplasmic] => C04233_2-Acyl-sn-glycero-3-phosphocholine [extracellular] + C00008_ADP [cytoplasmic] + C00416_Phosphatidate [cytoplasmic] + C00009_Orthophosphate [cytoplasmic]. 1.0 H2O (cyto) + 1.0 2-Acyl-sn-glycero-3-phosphocholine (cyto) + 1.0 ATP (cyto) + 1.0 Phosphatidate (extr) => 1.0 2-Acyl-sn-glycero-3-phosphocholine (extr) + 1.0 ADP (cyto) + 1.0 Phosphatidate (cyto) + 1.0 Orthophosphate (cyto), encoded by CJI97_001889 or CJI97_000435.
- C05980_Cardiolipin [extracellular] + C00002_ATP [cytoplasmic] + C00416_Phosphatidate [cytoplasmic] + C00001 [cytoplasmic] => C00008_ADP [cytoplasmic] + C05980_Cardiolipin [cytoplasmic] + C00416_Phosphatidate [extracellular] + C00009_Orthophosphate [cytoplasmic]. 1.0 H2O (cyto) + 1.0 ATP (cyto) + 1.0 Cardiolipin (extr) + 1.0 Phosphatidate (cyto) => 1.0 Cardiolipin (cyto) + 1.0 ADP (cyto) + 1.0 Orthophosphate (cyto) + 1.0 Phosphatidate (extr), encoded by CJI97_004686.
- C00002_ATP [cytoplasmic] + C00416_Phosphatidate [extracellular] + C00681_1-Acyl-sn-glycerol 3-phosphate [cytoplasmic] + C00001 [cytoplasmic] => C00008_ADP [cytoplasmic] + C00416_Phosphatidate [cytoplasmic] + C00009_Orthophosphate [cytoplasmic] + C00681_1-Acyl-sn-glycerol 3-phosphate [extracellular]. 1.0 H2O (cyto) + 1.0 1-Acyl-sn-glycerol 3-phosphate (cyto) + 1.0 ATP (cyto) + 1.0 Phosphatidate (extr) => 1.0 1-Acyl-sn-glycerol 3-phosphate (extr) + 1.0 ADP (cyto) + 1.0 Phosphatidate (cyto) + 1.0 Orthophosphate (cyto), encoded by CJI97_001889 or CJI97_000435.
- C05980_Cardiolipin [extracellular] + C00002_ATP [cytoplasmic] + C00416_Phosphatidate [cytoplasmic] + C00001 [cytoplasmic] => C00008_ADP [cytoplasmic] + C05980_Cardiolipin [cytoplasmic] + C00416_Phosphatidate [extracellular] + C00009_Orthophosphate [cytoplasmic]. 1.0 H2O (cyto) + 1.0 ATP (cyto) + 1.0 Cardiolipin (extr) + 1.0 Phosphatidate (cyto) => 1.0 Cardiolipin (cyto) + 1.0 ADP (cyto) + 1.0 Orthophosphate (cyto) + 1.0 Phosphatidate (extr), encoded by CJI97_004686.
- C02737_Phosphatidylserine [cytoplasmic] + C00002_ATP [cytoplasmic] + C00416_Phosphatidate [extracellular] + C00001 [cytoplasmic] => C00008_ADP [cytoplasmic] + C02737_Phosphatidylserine [extracellular] + C00009_Orthophosphate [cytoplasmic] + C00416_Phosphatidate [cytoplasmic]. 1.0 H2O (cyto) + 1.0 Phosphatidylserine (cyto) + 1.0 ATP (cyto) + 1.0 Phosphatidate (extr) => 1.0 Phosphatidylserine (extr) + 1.0 ADP (cyto) + 1.0 Orthophosphate (cyto) + 1.0 Phosphatidate (cyto), encoded by CJI97_001889 or CJI97_000435.
- C05980_Cardiolipin [extracellular] + C00002_ATP [cytoplasmic] + C00416_Phosphatidate [cytoplasmic] + C00001 [cytoplasmic] => C00008_ADP [cytoplasmic] + C05980_Cardiolipin [cytoplasmic] + C00416_Phosphatidate [extracellular] + C00009_Orthophosphate [cytoplasmic]. 1.0 H2O (cyto) + 1.0 ATP (cyto) + 1.0 Cardiolipin (extr) + 1.0 Phosphatidate (cyto) => 1.0 Cardiolipin (cyto) + 1.0 ADP (cyto) + 1.0 Orthophosphate (cyto) + 1.0 Phosphatidate (extr), encoded by CJI97_004686.
- C00416_Phosphatidate [extracellular] <=> C00416_Phosphatidate [cytoplasmic]. 1.0 Phosphatidate (extr) <=> 1.0 Phosphatidate (cyto), encoded by CJI97_005567.
- C00002_ATP [cytoplasmic] + C00416_Phosphatidate [cytoplasmic] + C00001 [cytoplasmic] => C00008_ADP [cytoplasmic] + C00416_Phosphatidate [extracellular] + C00009_Orthophosphate [cytoplasmic]. 1.0 H2O (cyto) + 1.0 ATP (cyto) + 1.0 Phosphatidate (cyto) => 1.0 ADP (cyto) + 1.0 Orthophosphate (cyto) + 1.0 Phosphatidate (extr), encoded by CJI97_001995 or CJI97_001481 or CJI97_004516 or CJI97_000479 or CJI97_000025 or CJI97_004686 or CJI97_000167.